Acarbose and validamycin biosynthesis - Ligilactobacillus salivarius JCM1046
KEGG pathway lsj00525
Organism: Ligilactobacillus salivarius JCM1046 (Prokaryotes > Bacteria > Bacilli > Ligilactobacillus)
Derived from the reference map by orthology, which does not show that the pathway is active here.
Class: Metabolism > Biosynthesis of other secondary metabolites

Reactions
  D-Glucose 1-phosphate => dTDP-glucose. dTTP + D-Glucose 1-phosphate <=> Diphosphate + dTDP-glucose (R02328, EC 2.7.7.24). Catalysed by glucose-1-phosphate thymidylyltransferase: rfbA (LSJ_1630c).
  dTDP-glucose => dTDP-4-oxo-6-deoxy-D-glucose. dTDP-glucose <=> dTDP-4-oxo-6-deoxy-D-glucose + H2O (R06513, EC 4.2.1.46). Catalysed by dTDP-glucose 4,6-dehydratase: rfbB (LSJ_1628c).

Compounds on the reference map, across all species
D-Glucose 1-phosphate; dTDP-glucose; dTDP-4-amino-4,6-dideoxy-D-glucose; Acarbose; dTDP-4-oxo-6-deoxy-D-glucose; Validamycin A; 2-epi-5-epi-Valiolone; 2-epi-5-epi-Valiolone 7-phosphate; 5-epi-Valiolone 7-phosphate; 5-epi-Valiolone; 2-Keto-5-epi-valiolone; Valienone; Valienone 7-phosphate; Salbostatin; Cetoniacytone A; Validoxylamine A; alpha-D-Sedoheptulopyranose 7-phosphate; Acarbose 7IV-phosphate; 5-epi-Valiolol 7-phosphate; 1-epi-Valienol 7-phosphate; 1,7-Diphospho-1-epi-valienol; NDP-1-epi-valienol 7-phosphate; dTDP-acarviose-7-phosphate; 1-epi-Valienol 1-phosphate; NDP-1-epi-valienol; Salbostatin 6'-phosphate; Validamine 7-phosphate; Validone 7-phosphate; Validoxylamine A 7'-phosphate; 2-Amino-5-epi-valiolone; 2-Aminovalienone; Cetoniacytone B; Validamycin B; Valienol 1-phosphate; GDP-valienol; Valienol 7-phosphate

Related pathways
  Pentose phosphate pathway; Amino sugar and nucleotide sugar metabolism
